# De Novo Triacylglycerol Biosynthesis TG(20:3(5Z,8Z,11Z)/18:3(6Z,9Z,12Z)/22:5(7Z,10Z,13Z,16Z,19Z)) (SMP0023247, PW024122)

Organism: Homo sapiens
Category: Metabolic

## Description
A triglyceride (TG, triacylglycerol, TAG, or triacylglyceride) is an ester derived from glycerol and three fatty acids. Triglycerides are the main constituents of body fat in humans and other animals, as well as vegetable fat. They are also present in the blood to enable the bidirectional transference of adipose fat and blood glucose from the liver, and are a major component of human skin oils. (Wikipedia) De novo biosynthesis of triglycerides is also known as the phosphatidic acid pathway, and it is mainly associated with the liver and adipose tissue. All membrane-localized enzymes are coloured dark green in the image. First, dihydroxyacetone phosphate (or glycerone phosphate) from glycolysis is used by the cytosolic enzyme glycerol-3-phosphate dehydrogenase [NAD(+)] to synthesize sn-glycerol 3-phosphate. Second, the mitochondrial outer membrane enzyme glycerol-3-phosphate acyltransferase esterifies an acyl-group to the sn-1 position of sn-glycerol 3-phosphate to form 1-acyl-sn-glycerol 3-phosphate (lysophosphatidic acid or LPA). The next three steps are localized to the endoplasmic reticulum membrane. The enzyme 1-acyl-sn-glycerol-3-phosphate acyltransferase converts LPA into phosphatidic acid (1,2-diacyl-sn-glycerol 3-phosphate) by esterifying an acyl-group to the sn-2 position of the glycerol backbone. Next, magnesium-dependent phosphatidate phosphatase catalyzes the conversion of phosphatidic acid into diacylglycerol. Last, the enzyme diacylglycerol O-acyltransferase synthesizes triacylglycerol from diacylglycerol and a fatty acyl-CoA.

## Steps
1. NADH + Dihydroxyacetone phosphate + Hydrogen Ion => NAD + Glycerol 3-phosphate; catalyst: Glycerol-3-phosphate dehydrogenase [NAD(+)], cytoplasmic (GPD1)
2. Meadoyl-CoA + Glycerol 3-phosphate => Coenzyme A + LPA(20:3(5Z,8Z,11Z)/0:0); catalyst: Glycerol-3-phosphate acyltransferase 1, mitochondrial (GPAM)
3. gamma-Linolenoyl-CoA + LPA(20:3(5Z,8Z,11Z)/0:0) => Coenzyme A + PA(20:3(5Z,8Z,11Z)/18:3(6Z,9Z,12Z)); catalyst: 1-acyl-sn-glycerol-3-phosphate acyltransferase alpha (AGPAT1)
4. Water + PA(20:3(5Z,8Z,11Z)/18:3(6Z,9Z,12Z)) => Phosphate + DG(20:3(5Z,8Z,11Z)/18:3(6Z,9Z,12Z)/0:0); catalyst: Phosphatidate phosphatase LPIN1 (LPIN1)
5. Clupanodonoyl-CoA + DG(20:3(5Z,8Z,11Z)/18:3(6Z,9Z,12Z)/0:0) => Coenzyme A + TG(20:3(5Z,8Z,11Z)/18:3(6Z,9Z,12Z)/22:5(7Z,10Z,13Z,16Z,19Z)); catalyst: Diacylglycerol O-acyltransferase 1 (DGAT1)

## Linked pathways
Glycolysis via Dihydroxyacetone phosphate

## Proteins
Glycerol-3-phosphate acyltransferase 1, mitochondrial (GPAM, Q9HCL2); Glycerol-3-phosphate dehydrogenase [NAD(+)], cytoplasmic (GPD1, P21695); 1-acyl-sn-glycerol-3-phosphate acyltransferase alpha (AGPAT1, Q99943); Diacylglycerol O-acyltransferase 1 (DGAT1, O75907); Phosphatidate phosphatase LPIN1 (LPIN1, Q14693)

## Metabolites
Clupanodonoyl-CoA; Coenzyme A; DG(20:3(5Z,8Z,11Z)/18:3(6Z,9Z,12Z)/0:0); Dihydroxyacetone phosphate; Glycerol 3-phosphate; Hydrogen Ion; LPA(20:3(5Z,8Z,11Z)/0:0); Meadoyl-CoA; NAD; NADH; PA(20:3(5Z,8Z,11Z)/18:3(6Z,9Z,12Z)); Phosphate; TG(20:3(5Z,8Z,11Z)/18:3(6Z,9Z,12Z)/22:5(7Z,10Z,13Z,16Z,19Z)); Water; gamma-Linolenoyl-CoA

## References
PMID 18238778, PMID 21873652, PMID 16214399, PMID 8944226, PMID 24549054, PMID 7772607, PMID 14702039, PMID 17974005